One subsystem of GEM_coregenes_L_reuteri_in_MRS (Wannesvb/2025_GEMS_syncom_vagina), a genome-scale metabolic model of an organism or community that the file does not name: 6 reactions and 4 genes.
The model file names no subsystems; reactions are grouped by the subsystem or pathway that their identifiers have in BiGG, VMH, KEGG or MetaCyc, so a group may be only a fragment of its pathway.

- H2O + Alpha,alpha'-Trehalose 6-phosphate <=> D-Fructose + D-Glucose 6-phosphate in the cytosol. Beta-fructofuranosidase, no gene assigned. MetaNetX MNXR99591.
- H2O + Maltose 6'-phosphate <=> D-Glucose 6-phosphate + D-Glucose in the cytosol. Maltose 6  phosphate glucosidase (EC 3.2.1.122), no gene assigned. Rhea 20421, 20422; KEGG R00838, R06115; MetaNetX MNXR101336.
- H2O + Maltose => 2 D-Glucose in the cytosol. Alpha glucosidase (EC 3.2.1.20), encoded by GCF_003413665_1_ASM341366v1_protein_faa_WP_086132123_1. KEGG R00028; MetaNetX MNXR101350.
- Maltose + Phosphate => Beta D Glucose 1 phosphate + D-Glucose in the cytosol. Maltose phosphorylase (EC 2.4.1.8), encoded by GCF_003175125_1_ASM317512v1_protein_faa_WP_109884232_1. Rhea 21116, 21117; KEGG R01555, R06040; MetaNetX MNXR101717.
- Beta D Glucose 1 phosphate => D-Glucose 6-phosphate in the cytosol. PGMT_2, encoded by GCF_003175085_1_ASM317508v1_protein_faa_WP_134907606_1.
- Maltose + Phosphate => H2O + Maltose 6'-phosphate in the cytosol. MNXR86162, encoded by GCF_020784635_1_ASM2078463v1_protein_faa_WP_122481433_1.

Subsystem: Starch and sucrose metabolism